One subsystem of CP015225 (sDiegoMart/coralme), a genome-scale metabolic model of an organism or community that the file does not name: 117 reactions and 19 genes.
The model file names no subsystems; reactions are grouped by the subsystem or pathway that their identifiers have in BiGG, VMH, KEGG or MetaCyc, so a group may be only a fragment of its pathway.

1. Acyl-(acyl carrier protein):phosphate acyltransferase (C12:0), EC 2.3.1.15
   Phosphate + H+ + Dodecanoyl-ACP (n-C12:0ACP) => Acyl carrier protein + Dodecanoly-phosphate (n-C12:0)  (cytosol)
   Genes: G_PA14_25670 and G_PA14_25640

2. Acyl-phosphate:glycerol-3-phosphate acyltransferase (C12:0), EC 2.3.1.15
   Dodecanoly-phosphate (n-C12:0) + Glycerol 3-phosphate => Phosphate + H+ + 1-dodecanoyl-sn-glycerol 3-phosphate  (cytosol)
   Genes: G_PA14_07580

3. 1-tetradecanoyl-sn-glycerol 3-phosphate O-acyltransferase (n-C12:0), EC 2.3.1.51
   Dodecanoyl-ACP (n-C12:0ACP) + 1-dodecanoyl-sn-glycerol 3-phosphate => Acyl carrier protein + 1,2-didodecanoyl-sn-glycerol 3-phosphate  (cytosol)
   Genes: G_PA14_00060 or G_PA14_56570

4. CDP-diacylglycerol synthetase (n-C12:0), EC 2.7.7.41
   H+ + CTP + 1,2-didodecanoyl-sn-glycerol 3-phosphate => Diphosphate + CDP-1,2-didodecanoylglycerol  (cytosol)
   Genes: G_PA14_17120

5. Phosphatidylglycerol synthase (n-C12:0), EC 2.7.8.5
   Glycerol 3-phosphate + CDP-1,2-didodecanoylglycerol => H+ + CMP + Phosphatidylglycerophosphate (didodecanoyl, n-C12:0)  (cytosol)
   Genes: G_PA14_30670

6. Phosphatidylglycerol phosphate phosphatase (n-C14:0), EC 3.1.3.27
   H2O + Phosphatidylglycerophosphate (didodecanoyl, n-C12:0) => Phosphate + Phosphatidylglycerol (didodecanoyl, n-C12:0)  (cytosol)
   Genes: G_PA14_11470

7. Phosphatidylserine syntase (n-C12:0), EC 2.7.8.8
   L-Serine + CDP-1,2-didodecanoylglycerol => H+ + CMP + Phosphatidylserine (didodecanoyl, n-C12:0)  (cytosol)
   Genes: G_PA14_62120

8. Phosphatidylserine decarboxylase (n-C12:0), EC 4.1.1.65
   H+ + Phosphatidylserine (didodecanoyl, n-C12:0) => Phosphatidylethanolamine (didodecanoyl, n-C12:0) + CO2  (cytosol)
   Genes: G_PA14_65500

9. Acyl-(acyl carrier protein):phosphate acyltransferase (C14:0), EC 2.3.1.15
   Phosphate + H+ + Myristoyl-ACP (n-C14:0ACP) => Acyl carrier protein + Tetradecanoyl-phosphate (n-C14:0)  (cytosol)
   Genes: G_PA14_25670 and G_PA14_25640

10. Acyl-phosphate:glycerol-3-phosphate acyltransferase (C14:0), EC 2.3.1.15
   Tetradecanoyl-phosphate (n-C14:0) + Glycerol 3-phosphate => Phosphate + H+ + 1-tetradecanoyl-sn-glycerol 3-phosphate  (cytosol)
   Genes: G_PA14_07580

11. 1-tetradecanoyl-sn-glycerol 3-phosphate O-acyltransferase (n-C14:0), EC 2.3.1.51
   Myristoyl-ACP (n-C14:0ACP) + 1-tetradecanoyl-sn-glycerol 3-phosphate => Acyl carrier protein + 1,2-ditetradecanoyl-sn-glycerol 3-phosphate  (cytosol)
   Genes: G_PA14_00060 or G_PA14_56570

12. CDP-diacylglycerol synthetase (n-C14:0), EC 2.7.7.41
   H+ + CTP + 1,2-ditetradecanoyl-sn-glycerol 3-phosphate => Diphosphate + CDP-1,2-ditetradecanoylglycerol  (cytosol)
   Genes: G_PA14_17120

13. Phosphatidylglycerol synthase (n-C14:0), EC 2.7.8.5
   Glycerol 3-phosphate + CDP-1,2-ditetradecanoylglycerol => H+ + CMP + Phosphatidylglycerophosphate (ditetradecanoyl, n-C14:0)  (cytosol)
   Genes: G_PA14_30670

14. Phosphatidylserine syntase (n-C14:0), EC 2.7.8.8
   L-Serine + CDP-1,2-ditetradecanoylglycerol => H+ + CMP + Phosphatidylserine (ditetradecanoyl, n-C14:0)  (cytosol)
   Genes: G_PA14_62120

15. Phosphatidylserine decarboxylase (n-C14:0), EC 4.1.1.65
   H+ + Phosphatidylserine (ditetradecanoyl, n-C14:0) => Phosphatidylethanolamine (ditetradecanoyl, n-C14:0) + CO2  (cytosol)
   Genes: G_PA14_65500

16. Acyl-(acyl carrier protein):phosphate acyltransferase (C14:1), EC 2.3.1.15
   Phosphate + H+ + Cis-tetradec-7-enoyl-[acyl-carrier protein] (n-C14:1) => Acyl carrier protein + Tetradecanoyl-phosphate (n-C14:1)  (cytosol)
   Genes: G_PA14_25670 and G_PA14_25640

17. Acyl-phosphate:glycerol-3-phosphate acyltransferase (C14:1), EC 2.3.1.15
   Tetradecanoyl-phosphate (n-C14:1) + Glycerol 3-phosphate => Phosphate + H+ + 1-tetradec-7-enoyl-sn-glycerol 3-phosphate  (cytosol)
   Genes: G_PA14_07580

18. 1-tetradec-7-enoyl-sn-glycerol 3-phosphate O-acyltransferase (n-C14:1), EC 2.3.1.51
   Cis-tetradec-7-enoyl-[acyl-carrier protein] (n-C14:1) + 1-tetradec-7-enoyl-sn-glycerol 3-phosphate => Acyl carrier protein + 1,2-ditetradec-7-enoyl-sn-glycerol 3-phosphate  (cytosol)
   Genes: G_PA14_00060 or G_PA14_56570

19. CDP-diacylglycerol synthetase (n-C14:1), EC 2.7.7.41
   H+ + CTP + 1,2-ditetradec-7-enoyl-sn-glycerol 3-phosphate => Diphosphate + CDP-1,2-ditetradec-7-enoylglycerol  (cytosol)
   Genes: G_PA14_17120

20. Phosphatidylglycerol synthase (n-C14:1), EC 2.7.8.5
   Glycerol 3-phosphate + CDP-1,2-ditetradec-7-enoylglycerol => H+ + CMP + Phosphatidylglycerophosphate (ditetradec-7-enoyl, n-C14:1)  (cytosol)
   Genes: G_PA14_30670

21. Phosphatidylserine syntase (n-C14:1), EC 2.7.8.8
   L-Serine + CDP-1,2-ditetradec-7-enoylglycerol => H+ + CMP + Phosphatidylserine (ditetradec-7-enoyl, n-C14:1)  (cytosol)
   Genes: G_PA14_62120

22. Phosphatidylserine decarboxylase (n-C14:1), EC 4.1.1.65
   H+ + Phosphatidylserine (ditetradec-7-enoyl, n-C14:1) => Phosphatidylethanolamine (ditetradec-7-enoyl, n-C14:1) + CO2  (cytosol)
   Genes: G_PA14_65500

23. Acyl-(acyl carrier protein):phosphate acyltransferase (C16:0), EC 2.3.1.15
   Phosphate + H+ + Palmitoyl-ACP (n-C16:0ACP) => Acyl carrier protein + Hexadecanoyl-phosphate (n-C16:0)  (cytosol)
   Genes: G_PA14_25670 and G_PA14_25640

24. Acyl-phosphate:glycerol-3-phosphate acyltransferase (C16:0), EC 2.3.1.15
   Hexadecanoyl-phosphate (n-C16:0) + Glycerol 3-phosphate => Phosphate + H+ + 1-hexadecanoyl-sn-glycerol 3-phosphate  (cytosol)
   Genes: G_PA14_07580

25. 1-hexadecanoyl-sn-glycerol 3-phosphate O-acyltransferase (n-C16:0), EC 2.3.1.51
   Palmitoyl-ACP (n-C16:0ACP) + 1-hexadecanoyl-sn-glycerol 3-phosphate => Acyl carrier protein + 1,2-dihexadecanoyl-sn-glycerol 3-phosphate  (cytosol)
   Genes: G_PA14_00060 or G_PA14_56570

26. CDP-diacylglycerol synthetase (n-C16:0), EC 2.7.7.41
   H+ + CTP + 1,2-dihexadecanoyl-sn-glycerol 3-phosphate => Diphosphate + CDP-1,2-dihexadecanoylglycerol  (cytosol)
   Genes: G_PA14_17120

27. Phosphatidylglycerol synthase (n-C16:0), EC 2.7.8.5
   Glycerol 3-phosphate + CDP-1,2-dihexadecanoylglycerol => H+ + CMP + Phosphatidylglycerophosphate (dihexadecanoyl, n-C16:0)  (cytosol)
   Genes: G_PA14_30670

28. Phosphatidylglycerol phosphate phosphatase (n-C16:0), EC 3.1.3.27
   H2O + Phosphatidylglycerophosphate (dihexadecanoyl, n-C16:0) => Phosphate + Phosphatidylglycerol (dihexadecanoyl, n-C16:0)  (cytosol)
   Genes: G_PA14_11470

29. Phosphatidylserine syntase (n-C16:0), EC 2.7.8.8
   L-Serine + CDP-1,2-dihexadecanoylglycerol => H+ + CMP + Phosphatidylserine (dihexadecanoyl, n-C16:0)  (cytosol)
   Genes: G_PA14_62120

30. Phosphatidylserine decarboxylase (n-C16:0), EC 4.1.1.65
   H+ + Phosphatidylserine (dihexadecanoyl, n-C16:0) => Phosphatidylethanolamine (dihexadecanoyl, n-C16:0) + CO2  (cytosol)
   Genes: G_PA14_65500

31. Acyl-(acyl carrier protein):phosphate acyltransferase (C16:1), EC 2.3.1.15
   Phosphate + H+ + Cis-hexadec-9-enoyl-[acyl-carrier protein] (n-C16:1) => Acyl carrier protein + Hexadecanoyl-phosphate (n-C16:1)  (cytosol)
   Genes: G_PA14_25670 and G_PA14_25640

32. Acyl-phosphate:glycerol-3-phosphate acyltransferase (C16:1), EC 2.3.1.15
   Hexadecanoyl-phosphate (n-C16:1) + Glycerol 3-phosphate => Phosphate + H+ + 1-hexadec-9-enoyl-sn-glycerol 3-phosphate  (cytosol)
   Genes: G_PA14_07580

33. 1-hexadec-7-enoyl-sn-glycerol 3-phosphate O-acyltransferase (n-C16:1), EC 2.3.1.51
   Cis-hexadec-9-enoyl-[acyl-carrier protein] (n-C16:1) + 1-hexadec-9-enoyl-sn-glycerol 3-phosphate => Acyl carrier protein + 1,2-dihexadec-9-enoyl-sn-glycerol 3-phosphate  (cytosol)
   Genes: G_PA14_00060 or G_PA14_56570

34. CDP-diacylglycerol synthetase (n-C16:1), EC 2.7.7.41
   H+ + CTP + 1,2-dihexadec-9-enoyl-sn-glycerol 3-phosphate => Diphosphate + CDP-1,2-dihexadec-9-enoylglycerol  (cytosol)
   Genes: G_PA14_17120

35. Phosphatidylglycerol synthase (n-C16:1), EC 2.7.8.5
   Glycerol 3-phosphate + CDP-1,2-dihexadec-9-enoylglycerol => H+ + CMP + Phosphatidylglycerophosphate (dihexadec-9-enoyl, n-C16:1)  (cytosol)
   Genes: G_PA14_30670

36. Phosphatidylglycerol phosphate phosphatase (n-C16:1), EC 3.1.3.27
   H2O + Phosphatidylglycerophosphate (dihexadec-9-enoyl, n-C16:1) => Phosphate + Phosphatidylglycerol (dihexadec-9-enoyl, n-C16:1)  (cytosol)
   Genes: G_PA14_11470

37. Phosphatidylserine syntase (n-C16:1), EC 2.7.8.8
   L-Serine + CDP-1,2-dihexadec-9-enoylglycerol => H+ + CMP + Phosphatidylserine (dihexadec-9-enoyl, n-C16:1)  (cytosol)
   Genes: G_PA14_62120

38. Phosphatidylserine decarboxylase (n-C16:1), EC 4.1.1.65
   H+ + Phosphatidylserine (dihexadec-9-enoyl, n-C16:1) => Phosphatidylethanolamine (dihexadec-9enoyl, n-C16:1) + CO2  (cytosol)
   Genes: G_PA14_65500

39. Phosphatidate phosphatase (n-C16:1)
   H2O + 1,2-dihexadec-9-enoyl-sn-glycerol 3-phosphate => Phosphate + 1,2-Diacyl-sn-glycerol (dihexadec-9-enoyl, n-C16:1)  (cytosol)

40. Diacylglycerol kinase (n-C16:1), EC 2.7.1.107
   ATP + 1,2-Diacyl-sn-glycerol (dihexadec-9-enoyl, n-C16:1) => ADP + H+ + 1,2-dihexadec-9-enoyl-sn-glycerol 3-phosphate  (cytosol)
   Genes: G_PA14_17675

41. Acyl-(acyl carrier protein):phosphate acyltransferase (C18:0), EC 2.3.1.15
   Phosphate + H+ + Octadecanoyl-ACP (n-C18:0ACP) => Acyl carrier protein + Octadecanoyl-phosphate (n-C18:0)  (cytosol)
   Genes: G_PA14_25670 and G_PA14_25640

42. Acyl-phosphate:glycerol-3-phosphate acyltransferase (C18:0), EC 2.3.1.15
   Octadecanoyl-phosphate (n-C18:0) + Glycerol 3-phosphate => Phosphate + H+ + 1-octadecanoyl-sn-glycerol 3-phosphate  (cytosol)
   Genes: G_PA14_07580

43. 1-octadecanoyl-sn-glycerol 3-phosphate O-acyltransferase (n-C18:0), EC 2.3.1.51
   Octadecanoyl-ACP (n-C18:0ACP) + 1-octadecanoyl-sn-glycerol 3-phosphate => Acyl carrier protein + 1,2-dioctadecanoyl-sn-glycerol 3-phosphate  (cytosol)
   Genes: G_PA14_00060 or G_PA14_56570

44. CDP-diacylglycerol synthetase (n-C18:0), EC 2.7.7.41
   H+ + CTP + 1,2-dioctadecanoyl-sn-glycerol 3-phosphate => Diphosphate + CDP-1,2-dioctadecanoylglycerol  (cytosol)
   Genes: G_PA14_17120

45. Phosphatidylglycerol synthase (n-C18:0), EC 2.7.8.5
   Glycerol 3-phosphate + CDP-1,2-dioctadecanoylglycerol => H+ + CMP + Phosphatidylglycerophosphate (dioctadecanoyl, n-C18:0)  (cytosol)
   Genes: G_PA14_30670

46. Phosphatidylglycerol phosphate phosphatase (n-C18:0), EC 3.1.3.27
   H2O + Phosphatidylglycerophosphate (dioctadecanoyl, n-C18:0) => Phosphate + Phosphatidylglycerol (dioctadecanoyl, n-C18:0)  (cytosol)
   Genes: G_PA14_11470

47. Phosphatidylserine syntase (n-C18:0), EC 2.7.8.8
   L-Serine + CDP-1,2-dioctadecanoylglycerol => H+ + CMP + Phosphatidylserine (dioctadecanoyl, n-C18:0)  (cytosol)
   Genes: G_PA14_62120

48. Phosphatidylserine decarboxylase (n-C18:0), EC 4.1.1.65
   H+ + Phosphatidylserine (dioctadecanoyl, n-C18:0) => Phosphatidylethanolamine (dioctadecanoyl, n-C18:0) + CO2  (cytosol)
   Genes: G_PA14_65500

49. Acyl-(acyl carrier protein):phosphate acyltransferase (C18:1), EC 2.3.1.15
   Phosphate + H+ + Cis-octadec-11-enoyl-[acyl-carrier protein] (n-C18:1) => Acyl carrier protein + Octadecanoyl-phosphate (n-C18:1)  (cytosol)
   Genes: G_PA14_25670 and G_PA14_25640

50. Acyl-phosphate:glycerol-3-phosphate acyltransferase (C18:1), EC 2.3.1.15
   Octadecanoyl-phosphate (n-C18:1) + Glycerol 3-phosphate => Phosphate + H+ + 1-octadec-11-enoyl-sn-glycerol 3-phosphate  (cytosol)
   Genes: G_PA14_07580

51. 1-octadec-7-enoyl-sn-glycerol 3-phosphate O-acyltransferase (n-C18:1), EC 2.3.1.51
   Cis-octadec-11-enoyl-[acyl-carrier protein] (n-C18:1) + 1-octadec-11-enoyl-sn-glycerol 3-phosphate => Acyl carrier protein + 1,2-dioctadec-11-enoyl-sn-glycerol 3-phosphate  (cytosol)
   Genes: G_PA14_00060 or G_PA14_56570

52. CDP-diacylglycerol synthetase (n-C18:1), EC 2.7.7.41
   H+ + CTP + 1,2-dioctadec-11-enoyl-sn-glycerol 3-phosphate => Diphosphate + CDP-1,2-dioctadec-11-enoylglycerol  (cytosol)
   Genes: G_PA14_17120

53. Phosphatidylglycerol synthase (n-C18:1), EC 2.7.8.5
   Glycerol 3-phosphate + CDP-1,2-dioctadec-11-enoylglycerol => H+ + CMP + Phosphatidylglycerophosphate (dioctadec-11-enoyl, n-C18:1)  (cytosol)
   Genes: G_PA14_30670

54. Phosphatidylglycerol phosphate phosphatase (n-C18:1), EC 3.1.3.27
   H2O + Phosphatidylglycerophosphate (dioctadec-11-enoyl, n-C18:1) => Phosphate + Phosphatidylglycerol (dioctadec-11-enoyl, n-C18:1)  (cytosol)
   Genes: G_PA14_11470

55. Phosphatidylserine syntase (n-C18:1), EC 2.7.8.8
   L-Serine + CDP-1,2-dioctadec-11-enoylglycerol => H+ + CMP + Phosphatidylserine (dioctadec-11-enoyl, n-C18:1)  (cytosol)
   Genes: G_PA14_62120

56. Phosphatidylserine decarboxylase (n-C18:1), EC 4.1.1.65
   H+ + Phosphatidylserine (dioctadec-11-enoyl, n-C18:1) => Phosphatidylethanolamine (dioctadec-11-enoyl, n-C18:1) + CO2  (cytosol)
   Genes: G_PA14_65500

57. Phosphatidate phosphatase (n-C18:1)
   H2O + 1,2-dioctadec-11-enoyl-sn-glycerol 3-phosphate => Phosphate + 1,2-Diacyl-sn-glycerol (dioctadec-11-enoyl, n-C18:1)  (cytosol)

58. Diacylglycerol kinase (n-C18:1), EC 2.7.1.107
   ATP + 1,2-Diacyl-sn-glycerol (dioctadec-11-enoyl, n-C18:1) => ADP + H+ + 1,2-dioctadec-11-enoyl-sn-glycerol 3-phosphate  (cytosol)
   Genes: G_PA14_17675

59. Diacylglycerol kinase (n-C12:0), EC 2.7.1.107
   ATP + 1,2-Diacyl-sn-glycerol (didodecanoyl, n-C12:0) => ADP + H+ + 1,2-didodecanoyl-sn-glycerol 3-phosphate  (cytosol)
   Genes: G_PA14_17675

60. Diacylglycerol kinase (n-C14:0), EC 2.7.1.107
   ATP + 1,2-Diacyl-sn-glycerol (ditetradecanoyl, n-C14:0) => ADP + H+ + 1,2-ditetradecanoyl-sn-glycerol 3-phosphate  (cytosol)
   Genes: G_PA14_17675

61. Diacylglycerol kinase (n-C14:1), EC 2.7.1.107
   ATP + 1,2-Diacyl-sn-glycerol (ditetradec-7-enoyl, n-C14:1) => ADP + H+ + 1,2-ditetradec-7-enoyl-sn-glycerol 3-phosphate  (cytosol)
   Genes: G_PA14_17675

62. Diacylglycerol kinase (n-C16:0), EC 2.7.1.107
   ATP + 1,2-Diacyl-sn-glycerol (dihexadecanoyl, n-C16:0) => ADP + H+ + 1,2-dihexadecanoyl-sn-glycerol 3-phosphate  (cytosol)
   Genes: G_PA14_17675

63. Diacylglycerol kinase (n-C18:0), EC 2.7.1.107
   ATP + 1,2-Diacyl-sn-glycerol (dioctadecanoyl, n-C18:0) => ADP + H+ + 1,2-dioctadecanoyl-sn-glycerol 3-phosphate  (cytosol)
   Genes: G_PA14_17675

64. Glycerophosphodiester phosphodiesterase (Glycerophosphocholine), EC 3.1.4.2, 3.1.4.46
   H2O + Sn-Glycero-3-phosphocholine => H+ + Glycerol 3-phosphate + Choline  (cytosol)
   Genes: G_PA14_25400 or G_PA14_34250

65. Glycerol-3-phosphate acyltransferase (C12:0), EC 2.3.1.15
   Dodecanoyl-ACP (n-C12:0ACP) + Glycerol 3-phosphate => Acyl carrier protein + 1-dodecanoyl-sn-glycerol 3-phosphate  (cytosol)
   Genes: G_PA14_16860

66. Glycerol-3-phosphate acyltransferase (C14:0), EC 2.3.1.15
   Myristoyl-ACP (n-C14:0ACP) + Glycerol 3-phosphate => Acyl carrier protein + 1-tetradecanoyl-sn-glycerol 3-phosphate  (cytosol)
   Genes: G_PA14_16860

67. Glycerol-3-phosphate acyltransferase (C14:1), EC 2.3.1.15
   Cis-tetradec-7-enoyl-[acyl-carrier protein] (n-C14:1) + Glycerol 3-phosphate => Acyl carrier protein + 1-tetradec-7-enoyl-sn-glycerol 3-phosphate  (cytosol)
   Genes: G_PA14_16860

68. Glycerol-3-phosphate acyltransferase (C16:0), EC 2.3.1.15
   Palmitoyl-ACP (n-C16:0ACP) + Glycerol 3-phosphate => Acyl carrier protein + 1-hexadecanoyl-sn-glycerol 3-phosphate  (cytosol)
   Genes: G_PA14_16860

69. Glycerol-3-phosphate acyltransferase (C16:1), EC 2.3.1.15
   Cis-hexadec-9-enoyl-[acyl-carrier protein] (n-C16:1) + Glycerol 3-phosphate => Acyl carrier protein + 1-hexadec-9-enoyl-sn-glycerol 3-phosphate  (cytosol)
   Genes: G_PA14_16860

70. Glycerol-3-phosphate acyltransferase (C18:0), EC 2.3.1.15
   Octadecanoyl-ACP (n-C18:0ACP) + Glycerol 3-phosphate => Acyl carrier protein + 1-octadecanoyl-sn-glycerol 3-phosphate  (cytosol)
   Genes: G_PA14_16860

71. Glycerol-3-phosphate acyltransferase (C18:1), EC 2.3.1.15
   Cis-octadec-11-enoyl-[acyl-carrier protein] (n-C18:1) + Glycerol 3-phosphate => Acyl carrier protein + 1-octadec-11-enoyl-sn-glycerol 3-phosphate  (cytosol)
   Genes: G_PA14_16860

72. Glycerophosphodiester phosphodiesterase (Glycerophosphoserine), EC 3.1.4.46
   H2O + Glycerophosphoserine => H+ + L-Serine + Glycerol 3-phosphate  (cytosol)
   Genes: G_PA14_25400 or G_PA14_34250

73. Glycerophosphodiester phosphodiesterase (Glycerophosphoglycerol), EC 3.1.4.46
   H2O + Glycerophosphoglycerol => H+ + Glycerol + Glycerol 3-phosphate  (cytosol)
   Genes: G_PA14_25400 or G_PA14_34250

74. Glycerophosphodiester phosphodiesterase (Glycerophosphoinositol), EC 3.1.4.44, 3.1.4.46
   H2O + Sn-Glycero-3-phospho-1-inositol => H+ + Myo-Inositol + Glycerol 3-phosphate  (cytosol)
   Genes: G_PA14_25400 or G_PA14_34250

75. Lysophospholipase L1 (2-acylglycerophosphotidate, n-C12:0) (periplasm), EC 3.1.1.5, 3.1.2.-
   H2O + 1-dodecanoyl-sn-glycerol 3-phosphate => H+ + Dodecanoate (n-C12:0) + Glycerol 3-phosphate  (periplasm)
   Genes: G_PA14_27160

76. Lysophospholipase L1 (2-acylglycerophosphotidate, n-C14:0) (periplasm), EC 3.1.1.5, 3.1.2.-
   H2O + 1-tetradecanoyl-sn-glycerol 3-phosphate => H+ + Tetradecanoate (n-C14:0) + Glycerol 3-phosphate  (periplasm)
   Genes: G_PA14_27160

77. Lysophospholipase L1 (2-acylglycerophosphotidate, n-C14:1) (periplasm), EC 3.1.1.5, 3.1.2.-
   H2O + 1-tetradec-7-enoyl-sn-glycerol 3-phosphate => H+ + Tetradecenoate (n-C14:1) + Glycerol 3-phosphate  (periplasm)
   Genes: G_PA14_27160

78. Lysophospholipase L1 (2-acylglycerophosphotidate, n-C16:0) (periplasm), EC 3.1.1.5, 3.1.2.-
   H2O + 1-hexadecanoyl-sn-glycerol 3-phosphate => H+ + Hexadecanoate (n-C16:0) + Glycerol 3-phosphate  (periplasm)
   Genes: G_PA14_27160

79. Lysophospholipase L1 (2-acylglycerophosphotidate, n-C16:1) (periplasm), EC 3.1.1.5, 3.1.2.-
   H2O + 1-hexadec-9-enoyl-sn-glycerol 3-phosphate => H+ + Hexadecenoate (n-C16:1) + Glycerol 3-phosphate  (periplasm)
   Genes: G_PA14_27160

80. Lysophospholipase L1 (2-acylglycerophosphotidate, n-C18:0) (periplasm), EC 3.1.1.5, 3.1.2.-
   H2O + 1-octadecanoyl-sn-glycerol 3-phosphate => H+ + Octadecanoate (n-C18:0) + Glycerol 3-phosphate  (periplasm)
   Genes: G_PA14_27160

81. Lysophospholipase L1 (2-acylglycerophosphotidate, n-C18:1) (periplasm), EC 3.1.1.5, 3.1.2.-
   H2O + 1-octadec-11-enoyl-sn-glycerol 3-phosphate => H+ + Octadecenoate (n-C18:1) + Glycerol 3-phosphate  (periplasm)
   Genes: G_PA14_27160

82. Lysophospholipase L1 (2-acylglycerophosphoglycerol, n-C12:0) (periplasm), EC 3.1.1.5, 3.1.2.-
   H2O + 1-Acyl-sn-glycero-3-phosphoglycerol (n-C12:0) => H+ + Dodecanoate (n-C12:0) + Glycerophosphoglycerol  (periplasm)
   Genes: G_PA14_27160

83. Lysophospholipase L2 (2-acylglycerophosphoethanolamine, n-C16:0), EC 3.1.1.5
   H2O + 2-Acyl-sn-glycero-3-phosphoethanolamine (n-C16:0) => H+ + Hexadecanoate (n-C16:0) + Sn-Glycero-3-phosphoethanolamine  (cytosol)
   Genes: G_PA14_21320

84. Glycerophosphodiester phosphodiesterase (Glycerophosphoethanolamine), EC 3.1.4.2, 3.1.4.46
   H2O + Sn-Glycero-3-phosphoethanolamine => H+ + Glycerol 3-phosphate + Ethanolamine  (cytosol)
   Genes: G_PA14_25400

85. Lysophospholipase L2 (2-acylglycerophosphoethanolamine, n-C18:0), EC 3.1.1.5
   H2O + 2-Acyl-sn-glycero-3-phosphoethanolamine (n-C18:0) => H+ + Octadecanoate (n-C18:0) + Sn-Glycero-3-phosphoethanolamine  (cytosol)
   Genes: G_PA14_21320

86. Phosphatidylglycerol phosphate phosphatase (periplasm, n-C14:0), EC 3.1.3.27
   H2O + Phosphatidylglycerophosphate (didodecanoyl, n-C12:0) => Phosphate + Phosphatidylglycerol (didodecanoyl, n-C12:0)  (periplasm)
   Genes: G_PA14_11470

87. Cardiolipin synthase (periplasmic, n-C12:0), EC 2.7.8.-
   2 Phosphatidylglycerol (didodecanoyl, n-C12:0) <=> Cardiolipin (tetradodecanoyl, n-C12:0) + Glycerol  (periplasm)
   Genes: G_PA14_71220 or G_PA14_70110

88. Cardiolipin hydrolase (periplasm, n-C12:0)
   H2O + Cardiolipin (tetradodecanoyl, n-C12:0) => H+ + 1,2-didodecanoyl-sn-glycerol 3-phosphate + Phosphatidylglycerol (didodecanoyl, n-C12:0)  (periplasm)

89. Cardiolipin synthase (periplasmic, n-C14:0), EC 2.7.8.-
   2 Phosphatidylglycerol (ditetradecanoyl, n-C14:0) <=> Cardiolipin (tetratetradecanoyl, n-C14:0) + Glycerol  (periplasm)
   Genes: G_PA14_71220 or G_PA14_70110

90. Cardiolipin hydrolase (periplasm, n-C14:0)
   H2O + Cardiolipin (tetratetradecanoyl, n-C14:0) => H+ + 1,2-ditetradecanoyl-sn-glycerol 3-phosphate + Phosphatidylglycerol (ditetradecanoyl, n-C14:0)  (periplasm)

91. Cardiolipin synthase (periplasmic, n-C14:1), EC 2.7.8.-
   2 Phosphatidylglycerol (ditetradec-7-enoyl, n-C14:1) <=> Cardiolipin (tetratetradec-7-enoyl, n-C14:1) + Glycerol  (periplasm)
   Genes: G_PA14_71220 or G_PA14_70110

92. Cardiolipin hydrolase (periplasm, n-C14:1)
   H2O + Cardiolipin (tetratetradec-7-enoyl, n-C14:1) => H+ + 1,2-ditetradec-7-enoyl-sn-glycerol 3-phosphate + Phosphatidylglycerol (ditetradec-7-enoyl, n-C14:1)  (periplasm)

93. Cardiolipin synthase (periplasmic, n-C16:0), EC 2.7.8.-
   2 Phosphatidylglycerol (dihexadecanoyl, n-C16:0) <=> Cardiolipin (tetrahexadecanoyl, n-C16:0) + Glycerol  (periplasm)
   Genes: G_PA14_71220 or G_PA14_70110

94. Cardiolipin hydrolase (periplasm, n-C16:0)
   H2O + Cardiolipin (tetrahexadecanoyl, n-C16:0) => H+ + Phosphatidylglycerol (dihexadecanoyl, n-C16:0) + 1,2-dihexadecanoyl-sn-glycerol 3-phosphate  (periplasm)

95. Phospholipase A2 (phosphatidylglycerol, n-C16:0) (periplasm)
   H2O + Phosphatidylglycerol (dihexadecanoyl, n-C16:0) => H+ + Hexadecanoate (n-C16:0) + 1-Acyl-sn-glycero-3-phosphoglycerol (n-C16:0)  (periplasm)

96. Lysophospholipase L1 (2-acylglycerophosphoglycerol, n-C16:0) (periplasm), EC 3.1.1.5, 3.1.2.-
   H2O + 1-Acyl-sn-glycero-3-phosphoglycerol (n-C16:0) => H+ + Hexadecanoate (n-C16:0) + Glycerophosphoglycerol  (periplasm)
   Genes: G_PA14_27160

97. Cardiolipin synthase (periplasmic, n-C16:1), EC 2.7.8.-
   2 Phosphatidylglycerol (dihexadec-9-enoyl, n-C16:1) <=> Cardiolipin (tetrahexadec-9-enoyl, n-C16:1) + Glycerol  (periplasm)
   Genes: G_PA14_71220 or G_PA14_70110

98. Cardiolipin hydrolase (periplasm, n-C16:1)
   H2O + Cardiolipin (tetrahexadec-9-enoyl, n-C16:1) => H+ + 1,2-dihexadec-9-enoyl-sn-glycerol 3-phosphate + Phosphatidylglycerol (dihexadec-9-enoyl, n-C16:1)  (periplasm)

99. Cardiolipin synthase (periplasmic, n-C18:0), EC 2.7.8.-
   2 Phosphatidylglycerol (dioctadecanoyl, n-C18:0) <=> Cardiolipin (tetraoctadecanoyl, n-C18:0) + Glycerol  (periplasm)
   Genes: G_PA14_71220 or G_PA14_70110

100. Cardiolipin hydrolase (periplasm, n-C18:0)
   H2O + Cardiolipin (tetraoctadecanoyl, n-C18:0) => H+ + 1,2-dioctadecanoyl-sn-glycerol 3-phosphate + Phosphatidylglycerol (dioctadecanoyl, n-C18:0)  (periplasm)

101. Cardiolipin synthase (periplasmic, n-C18:1), EC 2.7.8.-
   2 Phosphatidylglycerol (dioctadec-11-enoyl, n-C18:1) <=> Cardiolipin (tetraoctadec-11-enoyl, n-C18:1) + Glycerol  (periplasm)
   Genes: G_PA14_71220 or G_PA14_70110

102. Cardiolipin hydrolase (periplasm, n-C18:1)
   H2O + Cardiolipin (tetraoctadec-11-enoyl, n-C18:1) => H+ + 1,2-dioctadec-11-enoyl-sn-glycerol 3-phosphate + Phosphatidylglycerol (dioctadec-11-enoyl, n-C18:1)  (periplasm)

103. Phosphatidylglycerol phosphate phosphatase (periplasm, n-C14:0), EC 3.1.3.27
   H2O + Phosphatidylglycerophosphate (ditetradecanoyl, n-C14:0) => Phosphate + Phosphatidylglycerol (ditetradecanoyl, n-C14:0)  (periplasm)
   Genes: G_PA14_11470

104. Phosphatidylglycerol phosphate phosphatase (periplasm, n-C14:1), EC 3.1.3.27
   H2O + Phosphatidylglycerophosphate (ditetradec-7-enoyl, n-C14:1) => Phosphate + Phosphatidylglycerol (ditetradec-7-enoyl, n-C14:1)  (periplasm)
   Genes: G_PA14_11470

105. Phosphatidylglycerol phosphate phosphatase (periplasm, n-C16:0), EC 3.1.3.27
   H2O + Phosphatidylglycerophosphate (dihexadecanoyl, n-C16:0) => Phosphate + Phosphatidylglycerol (dihexadecanoyl, n-C16:0)  (periplasm)
   Genes: G_PA14_11470

106. Phosphatidylglycerol phosphate phosphatase (periplasm, n-C16:1), EC 3.1.3.27
   H2O + Phosphatidylglycerophosphate (dihexadec-9-enoyl, n-C16:1) => Phosphate + Phosphatidylglycerol (dihexadec-9-enoyl, n-C16:1)  (periplasm)
   Genes: G_PA14_11470

107. Phosphatidylglycerol phosphate phosphatase (periplasm, n-C18:0), EC 3.1.3.27
   H2O + Phosphatidylglycerophosphate (dioctadecanoyl, n-C18:0) => Phosphate + Phosphatidylglycerol (dioctadecanoyl, n-C18:0)  (periplasm)
   Genes: G_PA14_11470

108. Phosphatidylglycerol phosphate phosphatase (periplasm, n-C18:1), EC 3.1.3.27
   H2O + Phosphatidylglycerophosphate (dioctadec-11-enoyl, n-C18:1) => Phosphate + Phosphatidylglycerol (dioctadec-11-enoyl, n-C18:1)  (periplasm)
   Genes: G_PA14_11470

109. Phospholipase A2 (phosphatidylethanolamine, n-C16:0) (periplasm)
   H2O + Phosphatidylethanolamine (dihexadecanoyl, n-C16:0) => H+ + Hexadecanoate (n-C16:0) + 1-Acyl-sn-glycero-3-phosphoethanolamine (n-C16:0)  (periplasm)

110. Lysophospholipase L1 (2-acylglycerophosphoethanolamine, n-C16:0) (periplasm), EC 3.1.1.5, 3.1.2.-
   H2O + 1-Acyl-sn-glycero-3-phosphoethanolamine (n-C16:0) => H+ + Hexadecanoate (n-C16:0) + Sn-Glycero-3-phosphoethanolamine  (periplasm)
   Genes: G_PA14_27160

111. Phospholipase A2 (phosphatidylethanolamine, n-C18:0) (periplasm)
   H2O + Phosphatidylethanolamine (dioctadecanoyl, n-C18:0) => H+ + Octadecanoate (n-C18:0) + 1-Acyl-sn-glycero-3-phosphoethanolamine (n-C18:0)  (periplasm)

112. Lysophospholipase L1 (2-acylglycerophosphoethanolamine, n-C18:0) (periplasm), EC 3.1.1.5, 3.1.2.-
   H2O + 1-Acyl-sn-glycero-3-phosphoethanolamine (n-C18:0) => H+ + Octadecanoate (n-C18:0) + Sn-Glycero-3-phosphoethanolamine  (periplasm)
   Genes: G_PA14_27160

113. sn-Glycerol-3-phosphate:NAD+ 2-oxidoreductase, EC 1.1.1.94
   H+ + Nicotinamide adenine dinucleotide - reduced + Dihydroxyacetone phosphate => Nicotinamide adenine dinucleotide + Glycerol 3-phosphate  (cytosol)
   Genes: G_PA14_43640

114. Phospholipase A2 (phosphatidylethanolamine, n-C12:0) (periplasm)
   H2O + Phosphatidylethanolamine (didodecanoyl, n-C12:0) => H+ + Dodecanoate (n-C12:0) + 1-Acyl-sn-glycero-3-phosphoethanolamine (n-C12:0)  (periplasm)

115. Lysophospholipase L1 (2-acylglycerophosphoethanolamine, n-C12:0) (periplasm), EC 3.1.1.5, 3.1.2.-
   H2O + 1-Acyl-sn-glycero-3-phosphoethanolamine (n-C12:0) => H+ + Dodecanoate (n-C12:0) + Sn-Glycero-3-phosphoethanolamine  (periplasm)
   Genes: G_PA14_27160

116. Phospholipase A2 (phosphatidylethanolamine, n-C16:1) (periplasm)
   H2O + Phosphatidylethanolamine (dihexadec-9enoyl, n-C16:1) => H+ + Hexadecenoate (n-C16:1) + 1-Acyl-sn-glycero-3-phosphoethanolamine (n-C16:1)  (periplasm)

117. Lysophospholipase L1 (2-acylglycerophosphoethanolamine, n-C16:1) (periplasm), EC 3.1.1.5, 3.1.2.-
   H2O + 1-Acyl-sn-glycero-3-phosphoethanolamine (n-C16:1) => H+ + Hexadecenoate (n-C16:1) + Sn-Glycero-3-phosphoethanolamine  (periplasm)
   Genes: G_PA14_27160

Subsystem: Glycerophospholipid metabolism